Arginine and proline metabolism - Bordetella pertussis CS
KEGG pathway bpc00330
Organism: Bordetella pertussis CS (Prokaryotes > Bacteria > Betaproteobacteria > Bordetella)
Genes are placed on KEGG's reference pathway by orthology. The organism may not use every step.
Class: Metabolism > Amino acid metabolism

## Proline biosynthesis, glutamate => proline (module M00015, complete in this genome)
Step 1: L-Glutamate => L-Glutamyl 5-phosphate. ATP + L-Glutamate <=> ADP + L-Glutamyl 5-phosphate (R00239, EC 2.7.2.11). Catalysed by glutamate 5-kinase: proB (BPTD_0747).
Step 2: L-Glutamyl 5-phosphate => L-Glutamate 5-semialdehyde. L-Glutamate 5-semialdehyde + Orthophosphate + NADP+ <=> L-Glutamyl 5-phosphate + NADPH + H+ (R03313, EC 1.2.1.41). Catalysed by glutamate-5-semialdehyde dehydrogenase: proA (BPTD_2009).
Step 3: L-Glutamate 5-semialdehyde <=> (S)-1-Pyrroline-5-carboxylate. L-Glutamate 5-semialdehyde <=> (S)-1-Pyrroline-5-carboxylate + H2O (R03314). Non-enzymatic.
Step 4: (S)-1-Pyrroline-5-carboxylate <=> L-Proline. L-Proline + NADP+ <=> (S)-1-Pyrroline-5-carboxylate + NADPH + H+ (R01251, EC 1.5.1.2). Catalysed by pyrroline-5-carboxylate reductase: proC (BPTD_1270).

## Proline degradation, proline => glutamate (module M00970, complete in this genome)
Step 1: L-Proline => (S)-1-Pyrroline-5-carboxylate. L-Proline + Quinone <=> (S)-1-Pyrroline-5-carboxylate + Hydroquinone (R01253, EC 1.5.5.2). Catalysed by RHH-type transcriptional regulator, proline utilization regulon repressor / proline dehydrogenase / delta 1-pyrroline-5-carboxylate dehydrogenase: putA (BPTD_2705).
Step 2: (S)-1-Pyrroline-5-carboxylate <=> L-Glutamate 5-semialdehyde. L-Glutamate 5-semialdehyde <=> (S)-1-Pyrroline-5-carboxylate + H2O (R03314). Non-enzymatic.
Step 3: L-Glutamate 5-semialdehyde => L-Glutamate. L-Glutamate 5-semialdehyde + NADP+ + H2O <=> L-Glutamate + NADPH + H+ (R13148, EC 1.2.1.88). Catalysed by 1-pyrroline-5-carboxylate dehydrogenase: BPTD_0444; RHH-type transcriptional regulator, proline utilization regulon repressor / proline dehydrogenase / delta 1-pyrroline-5-carboxylate dehydrogenase: putA.

## Proline metabolism (module M00972, partly present)
Step 1: L-Ornithine <=> L-Glutamate 5-semialdehyde. L-Ornithine + 2-Oxoglutarate <=> L-Glutamate 5-semialdehyde + L-Glutamate (R00667, EC 2.6.1.13). Catalysed by ornithine--oxo-acid transaminase: rocD (BPTD_0548).
Step 2: L-Glutamate 5-semialdehyde <=> (S)-1-Pyrroline-5-carboxylate. L-Glutamate 5-semialdehyde <=> (S)-1-Pyrroline-5-carboxylate + H2O (R03314). Non-enzymatic.
Step 3: (S)-1-Pyrroline-5-carboxylate <=> L-Proline. L-Proline + NAD+ <=> (S)-1-Pyrroline-5-carboxylate + NADH + H+ (R01248, EC 1.5.1.2). Catalysed by pyrroline-5-carboxylate reductase: proC. Alternatively: Reaction R01251 (proC), as in step 4 of module M00015.
Step 4: L-Proline => (S)-1-Pyrroline-5-carboxylate. Reaction R01253 (putA), as in step 1 of module M00970.

## Polyamine biosynthesis, arginine => agmatine => putrescine => spermidine (module M00133, partly present)
Step 1: L-Arginine => Agmatine. L-Arginine <=> Agmatine + CO2 (R00566, EC 4.1.1.19). Catalysed by arginine decarboxylase: BPTD_0187.
Step 2: Agmatine => Putrescine. Agmatine + H2O <=> Putrescine + Urea (R01157, EC 3.5.3.11). Catalysed by agmatinase: BPTD_1513.
Step 3: New starting compound: S-Adenosyl-L-methionine => S-Adenosylmethioninamine. Reaction R00178. No gene is listed for this step.
Step 4: S-Adenosylmethioninamine + Putrescine => Spermidine. Reaction R01920. No gene is listed for this step.

## Further reactions
* N4-Acetylaminobutanal => 4-Acetamidobutanoate. N4-Acetylaminobutanal + NAD+ + H2O <=> 4-Acetamidobutanoate + NADH + H+ (R05050, EC 1.2.1.3). Catalysed by aldehyde dehydrogenase (NAD+): BPTD_0468.
* gamma-Glutamyl-gamma-aminobutyraldehyde => 4-(L-gamma-Glutamylamino)butanoate. gamma-Glutamyl-gamma-aminobutyraldehyde + NAD+ + H2O <=> 4-(L-gamma-Glutamylamino)butanoate + NADH + H+ (R07417, EC 1.2.1.99). Catalysed by 4-(gamma-glutamylamino)butanal dehydrogenase: BPTD_2262.
* gamma-Glutamyl-gamma-aminobutyraldehyde => 4-(L-gamma-Glutamylamino)butanoate. gamma-Glutamyl-gamma-aminobutyraldehyde + NADP+ + H2O <=> 4-(L-gamma-Glutamylamino)butanoate + NADPH + H+ (R07418, EC 1.2.1.99). Catalysed by 4-(gamma-glutamylamino)butanal dehydrogenase: BPTD_2262.
* L-Arginine => L-Ornithine. L-Arginine + H2O <=> L-Ornithine + Urea (R00551, EC 3.5.3.1). Catalysed by arginase: BPTD_0547.
* 4-Guanidinobutanamide => 4-Guanidinobutanoate. 4-Guanidinobutanamide + H2O <=> 4-Guanidinobutanoate + Ammonia (R03180, EC 3.5.1.4). Catalysed by amidase: BPTD_0499, BPTD_0725, BPTD_2007.
* 4-Aminobutyraldehyde => 4-Aminobutanoate. 4-Aminobutyraldehyde + NADP+ + H2O <=> 4-Aminobutanoate + NADPH + H+ (R01986, EC 1.2.1.3). Catalysed by aldehyde dehydrogenase (NAD+): BPTD_0468.
* 4-Aminobutyraldehyde => 4-Aminobutanoate. 4-Aminobutyraldehyde + NAD+ + H2O <=> 4-Aminobutanoate + NADH + H+ (R02549, EC 1.2.1.3). Catalysed by aldehyde dehydrogenase (NAD+): BPTD_0468.
* Carboxyspermidine => Spermidine. Carboxyspermidine <=> Spermidine + CO2 (R09081, EC 4.1.1.96). Catalysed by carboxynorspermidine decarboxylase: nspC (BPTD_0733).
* N-Methylhydantoin <=> N-Carbamoylsarcosine. ATP + N-Methylhydantoin + 2 H2O <=> ADP + Orthophosphate + N-Carbamoylsarcosine (R03187, EC 3.5.2.14). Catalysed by N-methylhydantoinase A: hyuA (BPTD_0754), hyuA (BPTD_0819); N-methylhydantoinase B: hyuB (BPTD_0755), hyuB (BPTD_0818).
* L-Glutamate 5-semialdehyde => L-Glutamate. L-Glutamate 5-semialdehyde + NAD+ + H2O <=> L-Glutamate + NADH + H+ (R00245, EC 1.2.1.88). Catalysed by 1-pyrroline-5-carboxylate dehydrogenase: BPTD_0444; RHH-type transcriptional regulator, proline utilization regulon repressor / proline dehydrogenase / delta 1-pyrroline-5-carboxylate dehydrogenase: putA.
* (S)-1-Pyrroline-5-carboxylate => L-Glutamate. (S)-1-Pyrroline-5-carboxylate + NAD+ + 2 H2O <=> L-Glutamate + NADH + H+ (R00707, EC 1.2.1.88). Catalysed by 1-pyrroline-5-carboxylate dehydrogenase: BPTD_0444; RHH-type transcriptional regulator, proline utilization regulon repressor / proline dehydrogenase / delta 1-pyrroline-5-carboxylate dehydrogenase: putA.
* L-1-Pyrroline-3-hydroxy-5-carboxylate => Hydroxyproline. Hydroxyproline + NAD+ <=> L-1-Pyrroline-3-hydroxy-5-carboxylate + NADH + H+ (R03291, EC 1.5.1.2). Catalysed by pyrroline-5-carboxylate reductase: proC.
* L-1-Pyrroline-3-hydroxy-5-carboxylate => Hydroxyproline. Hydroxyproline + NADP+ <=> L-1-Pyrroline-3-hydroxy-5-carboxylate + NADPH + H+ (R03293, EC 1.5.1.2). Catalysed by pyrroline-5-carboxylate reductase: proC.
* L-4-Hydroxyglutamate semialdehyde => L-erythro-4-Hydroxyglutamate. L-erythro-4-Hydroxyglutamate + NADH + H+ <=> L-4-Hydroxyglutamate semialdehyde + NAD+ + H2O (R05051, EC 1.2.1.88). Catalysed by 1-pyrroline-5-carboxylate dehydrogenase: BPTD_0444; RHH-type transcriptional regulator, proline utilization regulon repressor / proline dehydrogenase / delta 1-pyrroline-5-carboxylate dehydrogenase: putA.
* L-erythro-4-Hydroxyglutamate => (4R)-4-Hydroxy-2-oxoglutarate. L-erythro-4-Hydroxyglutamate + 2-Oxoglutarate <=> (4R)-4-Hydroxy-2-oxoglutarate + L-Glutamate (R05052, EC 2.6.1.1). Catalysed by aspartate aminotransferase: aspC (BPTD_1176).
* L-erythro-4-Hydroxyglutamate => (4R)-4-Hydroxy-2-oxoglutarate. D-Aspartate + (4R)-4-Hydroxy-2-oxoglutarate <=> Oxaloacetate + L-erythro-4-Hydroxyglutamate (R05053, EC 2.6.1.21). Catalysed by D-alanine transaminase: BPTD_0101, BPTD_0770.
* L-1-Pyrroline-3-hydroxy-5-carboxylate => L-erythro-4-Hydroxyglutamate. L-1-Pyrroline-3-hydroxy-5-carboxylate + NAD+ + 2 H2O <=> L-erythro-4-Hydroxyglutamate + NADH + H+ (R04444, EC 1.2.1.88). Catalysed by 1-pyrroline-5-carboxylate dehydrogenase: BPTD_0444; RHH-type transcriptional regulator, proline utilization regulon repressor / proline dehydrogenase / delta 1-pyrroline-5-carboxylate dehydrogenase: putA.
* L-1-Pyrroline-3-hydroxy-5-carboxylate => L-erythro-4-Hydroxyglutamate. L-1-Pyrroline-3-hydroxy-5-carboxylate + NADP+ + 2 H2O <=> L-erythro-4-Hydroxyglutamate + NADPH + H+ (R04445, EC 1.2.1.88). Catalysed by 1-pyrroline-5-carboxylate dehydrogenase: BPTD_0444; RHH-type transcriptional regulator, proline utilization regulon repressor / proline dehydrogenase / delta 1-pyrroline-5-carboxylate dehydrogenase: putA.
* Peptide => L-Proline. Peptide + H2O <=> L-Proline + Peptide (R00135, EC 3.4.11.5). Catalysed by proline iminopeptidase: BPTD_3636.
* Carboxynorspermidine => Norspermidine. Carboxynorspermidine <=> Norspermidine + CO2 (R09082, EC 4.1.1.96). Catalysed by carboxynorspermidine decarboxylase: nspC.

## Modules complete in this genome
* Proline biosynthesis, glutamate => proline (M00015)
* Proline degradation, proline => glutamate (M00970)
